Pathway: Glycine, serine and threonine metabolism - Brachybacterium sp. NBEC-018
KEGG pathway brha00260
Organism: Brachybacterium sp. NBEC-018 (Prokaryotes > Bacteria > Actinomycetota > Brachybacterium)
Projected from a reference pathway through KEGG orthologs, so not all of it need apply to this organism.
Only part of this genome's gene assignments is listed here.
Class: Metabolism > Amino acid metabolism

[Serine biosynthesis, glycerate-3P => serine (module M00020, complete in this genome)]
1) 3-Phospho-D-glycerate <=> 3-Phosphonooxypyruvate. 3-Phospho-D-glycerate + NAD+ <=> 3-Phosphonooxypyruvate + NADH + H+ (R01513, EC 1.1.1.95). Catalysed by D-3-phosphoglycerate dehydrogenase / 2-oxoglutarate reductase: serA (NLU66_10275).
2) 3-Phosphonooxypyruvate <=> O-Phospho-L-serine. O-Phospho-L-serine + 2-Oxoglutarate <=> 3-Phosphonooxypyruvate + L-Glutamate (R04173, EC 2.6.1.52). Catalysed by phosphoserine aminotransferase: serC (NLU66_13235).
3) O-Phospho-L-serine => L-Serine. O-Phospho-L-serine + H2O <=> L-Serine + Orthophosphate (R00582, EC 3.1.3.3). Catalysed by phosphoserine phosphatase: serB (NLU66_11955).

[Glycine cleavage system (module M00621, complete in this genome)]
1) Glycine + Lipoylprotein <=> [Protein]-S8-aminomethyldihydrolipoyllysine + CO2 (R03425, EC 1.4.4.2). Catalysed by glycine cleavage system P protein (glycine dehydrogenase): gcvP (NLU66_13970).
2) [Protein]-S8-aminomethyldihydrolipoyllysine + Tetrahydrofolate <=> Dihydrolipoylprotein + 5,10-Methylenetetrahydrofolate + Ammonia (R04125, EC 2.1.2.10). Catalysed by glycine cleavage system T protein (aminomethyltransferase): gcvT (NLU66_13980).
3) Dihydrolipoylprotein => Lipoylprotein. Dihydrolipoylprotein + NAD+ <=> Lipoylprotein + NADH + H+ (R03815, EC 1.8.1.4). Catalysed by dihydrolipoyl dehydrogenase: lpdA (NLU66_11685).
4) From the substrate of step 2: Glycine + Tetrahydrofolate => Ammonia + 5,10-Methylenetetrahydrofolate. Glycine + Tetrahydrofolate + NAD+ <=> 5,10-Methylenetetrahydrofolate + Ammonia + CO2 + NADH + H+ (R01221, EC 1.4.1.27). Catalysed by glycine cleavage system P protein (glycine dehydrogenase): gcvP; dihydrolipoyl dehydrogenase: lpdA; glycine cleavage system T protein (aminomethyltransferase): gcvT; glycine cleavage system H protein: gcvH (NLU66_13975).

[Threonine biosynthesis, aspartate => homoserine => threonine (module M00018, partly present)]
1) L-Aspartate => 4-Phospho-L-aspartate. ATP + L-Aspartate <=> ADP + 4-Phospho-L-aspartate (R00480, EC 2.7.2.4). Catalysed by aspartate kinase: NLU66_05500.
2) 4-Phospho-L-aspartate => L-Aspartate 4-semialdehyde. Reaction R02291.
3) L-Aspartate 4-semialdehyde <=> L-Homoserine. L-Homoserine + NAD+ <=> L-Aspartate 4-semialdehyde + NADH + H+ (R01773, EC 1.1.1.3). Catalysed by homoserine dehydrogenase: NLU66_09920. Alternatively: L-Homoserine + NADP+ <=> L-Aspartate 4-semialdehyde + NADPH + H+ (R01775, EC 1.1.1.3). Catalysed by homoserine dehydrogenase: NLU66_09920.
4) L-Homoserine => O-Phospho-L-homoserine. ATP + L-Homoserine <=> ADP + O-Phospho-L-homoserine (R01771, EC 2.7.1.39). Catalysed by homoserine kinase: thrB (NLU66_09930).
5) O-Phospho-L-homoserine => L-Threonine. O-Phospho-L-homoserine + H2O <=> L-Threonine + Orthophosphate (R01466, EC 4.2.3.1). Catalysed by threonine synthase: thrC (NLU66_09925).

[Further reactions]
  L-Serine => Pyruvate. L-Serine <=> Pyruvate + Ammonia (R00220, EC 4.3.1.19). Catalysed by threonine dehydratase: ilvA (NLU66_15550).
  L-Serine + L-Homocysteine => L-Cystathionine. L-Serine + L-Homocysteine <=> L-Cystathionine + H2O (R01290, EC 4.2.1.22). Catalysed by cystathionine beta-synthase: NLU66_05430.
  Glycine <=> L-2-Amino-3-oxobutanoic acid. Acetyl-CoA + Glycine <=> CoA + L-2-Amino-3-oxobutanoic acid (R00371, EC 2.3.1.29). Catalysed by glycine C-acetyltransferase: NLU66_09545.
  L-Threonine => 2-Oxobutanoate. L-Threonine <=> 2-Oxobutanoate + Ammonia (R00996, EC 4.3.1.19). Catalysed by threonine dehydratase: ilvA.
  L-Threonine => L-2-Amino-3-oxobutanoic acid. L-Threonine + NAD+ <=> L-2-Amino-3-oxobutanoic acid + NADH + H+ (R01465, EC 1.1.1.103). Catalysed by threonine 3-dehydrogenase: tdh (NLU66_09550).
  L-Serine => L-Cysteine. L-Serine + Hydrogen sulfide <=> L-Cysteine + H2O (R00891, EC 4.2.1.22). Catalysed by cystathionine beta-synthase: NLU66_05430.
  L-Serine => L-Tryptophan. L-Serine + Indoleglycerol phosphate <=> L-Tryptophan + D-Glyceraldehyde 3-phosphate + H2O (R02722, EC 4.2.1.20). Catalysed by tryptophan synthase alpha chain: trpA (NLU66_12525); tryptophan synthase beta chain: trpB (NLU66_12530).
  2-Phospho-D-glycerate <=> 3-Phospho-D-glycerate (R01518, EC 5.4.2.11). Catalysed by 2,3-bisphosphoglycerate-dependent phosphoglycerate mutase: NLU66_15775.

[Modules complete in this genome]
  Serine biosynthesis, glycerate-3P => serine (M00020)
  Glycine cleavage system (M00621)
